Pathway: Aminobenzoate degradation - Mesorhizobium sp. AaZ16
KEGG pathway meaa00627
Organism: Mesorhizobium sp. AaZ16 (Prokaryotes > Bacteria > Alphaproteobacteria > Mesorhizobium)
The steps and any description are KEGG's general ones. This genome's genes are matched to them by orthology.
Class: Metabolism > Xenobiotics biodegradation and metabolism

Reactions:
Anthranilate => Anthraniloyl-CoA. ATP + Anthranilate + CoA <=> AMP + Diphosphate + Anthraniloyl-CoA (R00982, EC 6.2.1.32). Catalysed by 2-aminobenzoate-CoA ligase: ACG873_07860.
Anthraniloyl-CoA => 2-Amino-5-oxocyclohex-1-enecarbonyl-CoA. Anthraniloyl-CoA + Oxygen + 2 NADH + 2 H+ <=> 2-Amino-5-oxocyclohex-1-enecarbonyl-CoA + H2O + 2 NAD+ (R03998, EC 1.14.13.40). Catalysed by anthraniloyl-CoA monooxygenase: ACG873_07835.
Anthraniloyl-CoA => 2-Amino-5-oxocyclohex-1-enecarbonyl-CoA. Anthraniloyl-CoA + Oxygen + 2 NADPH + 2 H+ <=> 2-Amino-5-oxocyclohex-1-enecarbonyl-CoA + H2O + 2 NADP+ (R03999, EC 1.14.13.40). Catalysed by anthraniloyl-CoA monooxygenase: ACG873_07835.
Benzoyl phosphate => Benzoate. Benzoyl phosphate + H2O <=> Benzoate + Orthophosphate (R01421, EC 3.6.1.7). Catalysed by acylphosphatase: ACG873_09675.
Crotonoyl-CoA => (S)-3-Hydroxybutanoyl-CoA. (S)-3-Hydroxybutanoyl-CoA <=> Crotonoyl-CoA + H2O (R03026, EC 4.2.1.17). Catalysed by enoyl-CoA hydratase: ACG873_28120.
Benzonitrile => Benzamide. Benzonitrile + H2O <=> Benzamide (R05596, EC 4.2.1.84). Catalysed by nitrile hydratase subunit alpha: nthA (ACG873_15335); nitrile hydratase subunit beta: nthB (ACG873_15330).
Links 4-Nitrobenzoate and 4-Hydroxylaminobenzoate. 4-Nitrobenzoate + 2 NADPH + 2 H+ <=> 4-Hydroxylaminobenzoate + 2 NADP+ + H2O (R13557, EC 1.7.1.-). Catalysed by 4-nitrobenzoate reductase: ACG873_14565.
